One subsystem of AGORA2 Bacillus mycoides AH603, a genome-scale metabolic model of Bacillus mycoides AH603, version 2.01: 11 reactions and 10 genes.

- H2O + 1D-myo-inositol 1-phosphate(2-) -> myo-inositol + phosphate in the cytosol. Myo-Inositol 1-Phosphatase (EC 3.1.3.25), encoded by BCERE0026_RS18435.
- myo-inositol + NAD+ -> 2-Inosose + H+ + NADH in the cytosol. inositol 2 dehydrogenase (EC 1.1.1.18), encoded by BCERE0026_RS27615 or WP_002065455.1.
- 2-Inosose -> D-2,3-Diketo 4-deoxy-epi-inositol + H2O in the cytosol. 2-Inosose dehydratase (EC 4.2.1.44), encoded by BCERE0026_RS11335.
- D-2,3-Diketo 4-deoxy-epi-inositol + H2O -> 2-deoxy-5-keto-D-gluconic acid + H+ in the cytosol. D-2,3-Diketo 4-deoxy-epi-inositol dehydratase (EC 3.7.1), encoded by BCERE0026_RS11330.
- 5-Deoxy glucuronic acid <-> 2-deoxy-5-keto-D-gluconic acid in the cytosol. 5-deoxy-glucuronate isomerase (EC 5.3.1.-) (EC 5.3.1.30), encoded by WP_002065463.1 or BCERE0026_RS11345.
- ATP + 2-deoxy-5-keto-D-gluconic acid -> ADP + 6-phosphonato-5-dehydro-2-deoxy-D-gluconate(3-) + H+ in the cytosol. 2-Deoxy-5-Keto-D-gluconate kinase (EC 2.7.1.92), encoded by (BCERE0026_RS11345 or WP_002065463.1) and BCERE0026_RS11320.
- 6-phosphonato-5-dehydro-2-deoxy-D-gluconate(3-) -> Dihydroxyacetone phosphate + 3-oxopropanoate in the cytosol. 2-Deoxy-5-keto-D-gluconate 6-phosphate aldolase (EC 4.1.2.29), encoded by BCERE0026_RS11340.
- D-2,3-Diketo 4-deoxy-epi-inositol + H2O -> 5-Deoxy glucuronic acid + H+ in the cytosol. D-2,3-Dikety 4-deoxy-epi-inisitol dehydratase (EC 3.7.1.22), encoded by BCERE0026_RS11330.
- H2O + 1D-myo-inositol 3-phosphate(2-) -> myo-inositol + phosphate in the cytosol. Myo-Inositol 3-Phosphatase (EC 3.1.3.25), encoded by BCERE0026_RS18435.
- H2O + 1D-myo-inositol 4-phosphate(2-) -> myo-inositol + phosphate in the cytosol. Myo-Inositol 4-Phosphatase (EC 3.1.3.25), encoded by BCERE0026_RS18435.
- ATP + 1-phosphatidyl-1D-myo-inositol 4-phosphate(3-) <-> ADP + H+ + phosphatidylinositol 4,5-bisphosphate in the cytosol. ATP:1-phosphatidyl-1D-myo-inositol-4-phosphate 5-phosphotransferase, encoded by WP_016096114.1.

Genes: BCERE0026_RS11335, WP_002065463.1, BCERE0026_RS11345, BCERE0026_RS11320, BCERE0026_RS11340, BCERE0026_RS11330, BCERE0026_RS27615, WP_002065455.1, BCERE0026_RS18435, WP_016096114.1

Subsystem: Inositol phosphate metabolism